A KEGG organism pathway
Organism: Phaeobacter sp. LSS9 (Prokaryotes > Bacteria > Alphaproteobacteria > Phaeobacter)
The steps and any description are KEGG's general ones. This genome's genes are matched to them by orthology.

[Reaction sequence 1]
Step 1: Acetyl-CoA <=> Acetoacetyl-CoA. 2 Acetyl-CoA <=> CoA + Acetoacetyl-CoA (R00238, EC 2.3.1.9). Catalysed by acetyl-CoA C-acetyltransferase: D1820_02045, D1820_11375, D1820_12145, D1820_14555, D1820_14920.
Step 2: Acetoacetyl-CoA <=> (R)-3-Hydroxybutanoyl-CoA. (R)-3-Hydroxybutanoyl-CoA + NADP+ <=> Acetoacetyl-CoA + NADPH + H+ (R01977, EC 1.1.1.36). Catalysed by acetoacetyl-CoA reductase: phbB (D1820_14550).
Step 3: (R)-3-Hydroxybutanoyl-CoA <=> Crotonoyl-CoA. (R)-3-Hydroxybutanoyl-CoA <=> Crotonoyl-CoA + H2O (R03027, EC 4.2.1.55). Catalysed by 3-hydroxybutyryl-CoA dehydratase: D1820_07385.
Step 4: Crotonoyl-CoA => (2S)-Ethylmalonyl-CoA. (2S)-Ethylmalonyl-CoA + NADP+ <=> Crotonoyl-CoA + CO2 + NADPH + H+ (R09291, EC 1.3.1.85). Catalysed by crotonyl-CoA carboxylase/reductase: ccrA (D1820_14795).
Step 5: (2S)-Ethylmalonyl-CoA <=> (2R)-Ethylmalonyl-CoA (R09979, EC 5.1.99.1). Catalysed by methylmalonyl-CoA/ethylmalonyl-CoA epimerase: mce (D1820_07135).
Step 6: (2R)-Ethylmalonyl-CoA <=> (2S)-Methylsuccinyl-CoA (R09292, EC 5.4.99.63). Catalysed by ethylmalonyl-CoA mutase: D1820_14780.
Step 7: (2S)-Methylsuccinyl-CoA => 2-Methylfumaryl-CoA. (2S)-Methylsuccinyl-CoA + Electron-transferring flavoprotein <=> 2-Methylfumaryl-CoA + Reduced electron-transferring flavoprotein (R09293, EC 1.3.8.12). Catalysed by (2S)-methylsuccinyl-CoA dehydrogenase: D1820_10540.
Step 8: 2-Methylfumaryl-CoA <=> L-erythro-3-Methylmalyl-CoA. L-erythro-3-Methylmalyl-CoA <=> 2-Methylfumaryl-CoA + H2O (R05076, EC 4.2.1.148). Catalysed by 2-methylfumaryl-CoA hydratase: D1820_14710.
Step 9: L-erythro-3-Methylmalyl-CoA <=> Propanoyl-CoA + Glyoxylate. Propanoyl-CoA + Glyoxylate <=> L-erythro-3-Methylmalyl-CoA (R00934, EC 4.1.3.24). Catalysed by malyl-CoA/(S)-citramalyl-CoA lyase: D1820_09925.
Step 10: Glyoxylate <=> L-Malyl-CoA. L-Malyl-CoA <=> Acetyl-CoA + Glyoxylate (R00473, EC 4.1.3.24). Catalysed by malyl-CoA/(S)-citramalyl-CoA lyase: D1820_09925.
Step 11: L-Malyl-CoA => (S)-Malate. L-Malyl-CoA + H2O <=> (S)-Malate + CoA (R10612, EC 3.1.2.30). Catalysed by (3S)-malyl-CoA thioesterase: D1820_14695.
Step 12: From the product of step 9: Propanoyl-CoA => (S)-Methylmalonyl-CoA. ATP + Propanoyl-CoA + HCO3- <=> ADP + Orthophosphate + (S)-Methylmalonyl-CoA (R01859, EC 6.4.1.3). Catalysed by propionyl-CoA carboxylase alpha subunit: D1820_06230; propionyl-CoA carboxylase beta subunit: D1820_06255.
Step 13: (S)-Methylmalonyl-CoA => (R)-Methylmalonyl-CoA. (R)-Methylmalonyl-CoA <=> (S)-Methylmalonyl-CoA (R02765, EC 5.1.99.1). Catalysed by methylmalonyl-CoA/ethylmalonyl-CoA epimerase: mce.
Step 14: (R)-Methylmalonyl-CoA <=> Succinyl-CoA (R00833, EC 5.4.99.2). Catalysed by methylmalonyl-CoA mutase: D1820_06210.

[Reaction sequence 2]
Step 1: Acetyl-CoA + Oxaloacetate <=> Citrate. Citrate + CoA <=> Acetyl-CoA + H2O + Oxaloacetate (R00351, EC 2.3.3.1). Catalysed by citrate synthase: gltA (D1820_04455), D1820_09130.
Step 2: Citrate => Isocitrate. Citrate <=> cis-Aconitate + H2O (R01325, EC 4.2.1.3). Catalysed by aconitate hydratase: acnA (D1820_05015). Then: Isocitrate <=> cis-Aconitate + H2O (R01900, EC 4.2.1.3). Catalysed by aconitate hydratase: acnA. Alternatively: Citrate <=> Isocitrate (R01324, EC 4.2.1.3). Catalysed by aconitate hydratase: acnA.
Step 3: Isocitrate => 2-Oxoglutarate. Isocitrate + NADP+ <=> Oxalosuccinate + NADPH + H+ (R01899, EC 1.1.1.42). Catalysed by isocitrate dehydrogenase: D1820_08880. Then: Oxalosuccinate <=> 2-Oxoglutarate + CO2 (R00268, EC 1.1.1.42). Catalysed by isocitrate dehydrogenase: D1820_08880. Alternatively: Isocitrate + NADP+ <=> 2-Oxoglutarate + CO2 + NADPH + H+ (R00267, EC 1.1.1.42). Catalysed by isocitrate dehydrogenase: D1820_08880.
Step 4: 2-Oxoglutarate + Enzyme N6-(lipoyl)lysine => [Dihydrolipoyllysine-residue succinyltransferase] S-succinyldihydrolipoyllysine. 2-Oxoglutarate + Thiamin diphosphate <=> 3-Carboxy-1-hydroxypropyl-ThPP + CO2 (R00621, EC 1.2.4.2). Catalysed by 2-oxoglutarate dehydrogenase E1 component: D1820_14655. Then: 3-Carboxy-1-hydroxypropyl-ThPP + Enzyme N6-(lipoyl)lysine <=> [Dihydrolipoyllysine-residue succinyltransferase] S-succinyldihydrolipoyllysine + Thiamin diphosphate (R03316, EC 1.2.4.2). Catalysed by 2-oxoglutarate dehydrogenase E1 component: D1820_14655. Alternatively: 2-Oxoglutarate + Enzyme N6-(lipoyl)lysine <=> [Dihydrolipoyllysine-residue succinyltransferase] S-succinyldihydrolipoyllysine + CO2 (R01700, EC 1.2.4.2). Catalysed by 2-oxoglutarate dehydrogenase E1 component: D1820_14655.
Step 5: [Dihydrolipoyllysine-residue succinyltransferase] S-succinyldihydrolipoyllysine => Succinyl-CoA + Enzyme N6-(dihydrolipoyl)lysine. Succinyl-CoA + Enzyme N6-(dihydrolipoyl)lysine <=> CoA + [Dihydrolipoyllysine-residue succinyltransferase] S-succinyldihydrolipoyllysine (R02570, EC 2.3.1.61). Catalysed by 2-oxoglutarate dehydrogenase E2 component (dihydrolipoamide succinyltransferase): D1820_14650.
Step 6: Enzyme N6-(dihydrolipoyl)lysine => Enzyme N6-(lipoyl)lysine. Enzyme N6-(dihydrolipoyl)lysine + NAD+ <=> Enzyme N6-(lipoyl)lysine + NADH + H+ (R07618, EC 1.8.1.4). Catalysed by dihydrolipoyl dehydrogenase: lpdA (D1820_04650), lpdA (D1820_14630), lpdA (D1820_18735).
Step 7: Succinyl-CoA <=> Succinate. ATP + Succinate + CoA <=> ADP + Orthophosphate + Succinyl-CoA (R00405, EC 6.2.1.5). Catalysed by succinyl-CoA synthetase alpha subunit: D1820_14660; succinyl-CoA synthetase beta subunit: D1820_14670.
Step 8: Succinate <=> Fumarate. Quinone + Succinate <=> Hydroquinone + Fumarate (R02164, EC 1.3.5.1). Catalysed by succinate dehydrogenase flavoprotein subunit: D1820_14735; succinate dehydrogenase iron-sulfur subunit: D1820_14745; succinate dehydrogenase cytochrome b subunit: sdhC (D1820_14725); succinate dehydrogenase membrane anchor subunit: sdhD (D1820_14730).
Step 9: Fumarate <=> (S)-Malate. (S)-Malate <=> Fumarate + H2O (R01082, EC 4.2.1.2). Catalysed by fumarate hydratase, class II: fumC (D1820_02895).
Step 10: (S)-Malate <=> Oxaloacetate. (S)-Malate + NAD+ <=> Oxaloacetate + NADH + H+ (R00342, EC 1.1.1.37). Catalysed by malate dehydrogenase: mdh (D1820_14680).

[Reaction sequence 3]
Step 1: Glycerone phosphate <=> D-Glyceraldehyde 3-phosphate. D-Glyceraldehyde 3-phosphate <=> Glycerone phosphate (R01015, EC 5.3.1.1). Catalysed by triosephosphate isomerase (TIM): D1820_05785.
Step 2: D-Glyceraldehyde 3-phosphate <=> 3-Phospho-D-glyceroyl phosphate. D-Glyceraldehyde 3-phosphate + Orthophosphate + NAD+ <=> 3-Phospho-D-glyceroyl phosphate + NADH + H+ (R01061, EC 1.2.1.12). Catalysed by glyceraldehyde 3-phosphate dehydrogenase (phosphorylating): gap (D1820_04585), gap (D1820_08450), D1820_15865.
Step 3: 3-Phospho-D-glyceroyl phosphate <=> 3-Phospho-D-glycerate. ATP + 3-Phospho-D-glycerate <=> ADP + 3-Phospho-D-glyceroyl phosphate (R01512, EC 2.7.2.3). Catalysed by phosphoglycerate kinase: D1820_04720.
Step 4: 3-Phospho-D-glycerate <=> 2-Phospho-D-glycerate. 2-Phospho-D-glycerate <=> 3-Phospho-D-glycerate (R01518, EC 5.4.2.11, 5.4.2.12). Catalysed by 2,3-bisphosphoglycerate-independent phosphoglycerate mutase: D1820_14230; 2,3-bisphosphoglycerate-dependent phosphoglycerate mutase: D1820_05685.
Step 5: 2-Phospho-D-glycerate <=> Phosphoenolpyruvate. 2-Phospho-D-glycerate <=> Phosphoenolpyruvate + H2O (R00658, EC 4.2.1.11). Catalysed by enolase 1/2/3: D1820_01470.
Step 6: Phosphoenolpyruvate => Pyruvate. ATP + Pyruvate <=> ADP + Phosphoenolpyruvate (R00200, EC 2.7.1.40). Catalysed by pyruvate kinase: pyk (D1820_16515).

[Reaction sequence 4]
Step 1: D-Fructose 6-phosphate + D-Glyceraldehyde 3-phosphate <=> D-Erythrose 4-phosphate + D-Xylulose 5-phosphate (R01067, EC 2.2.1.1). Catalysed by transketolase: tkt (D1820_04570).
Step 2: D-Erythrose 4-phosphate + D-Fructose 6-phosphate <=> Sedoheptulose 7-phosphate + D-Glyceraldehyde 3-phosphate. Sedoheptulose 7-phosphate + D-Glyceraldehyde 3-phosphate <=> D-Erythrose 4-phosphate + D-Fructose 6-phosphate (R08575, EC 2.2.1.2). Catalysed by transaldolase: fsa (D1820_16000).
Step 3: Sedoheptulose 7-phosphate + D-Glyceraldehyde 3-phosphate <=> D-Ribose 5-phosphate + D-Xylulose 5-phosphate (R01641, EC 2.2.1.1). Catalysed by transketolase: tkt.
Step 4: D-Xylulose 5-phosphate <=> D-Ribulose 5-phosphate. D-Ribulose 5-phosphate <=> D-Xylulose 5-phosphate (R01529, EC 5.1.3.1). Catalysed by ribulose-phosphate 3-epimerase: D1820_14945.
Step 5: D-Ribulose 5-phosphate <=> D-Ribose 5-phosphate. D-Ribose 5-phosphate <=> D-Ribulose 5-phosphate (R01056, EC 5.3.1.6). Catalysed by ribose 5-phosphate isomerase A: rpiA (D1820_06765); ribose 5-phosphate isomerase B: rpiB (D1820_01120).

[Reaction sequence 5]
Step 1: beta-D-Glucose 6-phosphate => D-Glucono-1,5-lactone 6-phosphate. beta-D-Glucose 6-phosphate + NADP+ <=> D-Glucono-1,5-lactone 6-phosphate + NADPH + H+ (R02736, EC 1.1.1.363, 1.1.1.49). Catalysed by glucose-6-phosphate 1-dehydrogenase: zwf (D1820_03565), zwf (D1820_08695).
Step 2: D-Glucono-1,5-lactone 6-phosphate => 6-Phospho-D-gluconate. D-Glucono-1,5-lactone 6-phosphate + H2O <=> 6-Phospho-D-gluconate (R02035, EC 3.1.1.31). Catalysed by 6-phosphogluconolactonase: pgl (D1820_03570).
Step 3: 6-Phospho-D-gluconate => 2-Dehydro-3-deoxy-6-phospho-D-gluconate. 6-Phospho-D-gluconate <=> 2-Dehydro-3-deoxy-6-phospho-D-gluconate + H2O (R02036, EC 4.2.1.12). Catalysed by phosphogluconate dehydratase: D1820_08700.
Step 4: 2-Dehydro-3-deoxy-6-phospho-D-gluconate <=> D-Glyceraldehyde 3-phosphate + Pyruvate (R05605, EC 4.1.2.14). Catalysed by 2-dehydro-3-deoxyphosphogluconate aldolase / (4S)-4-hydroxy-2-oxoglutarate aldolase: eda (D1820_08705).

[Reaction sequence 6]
Step 1: Glycine + Lipoylprotein <=> [Protein]-S8-aminomethyldihydrolipoyllysine + CO2 (R03425, EC 1.4.4.2). Catalysed by glycine cleavage system P protein (glycine dehydrogenase): gcvP (D1820_15900), gcvP (D1820_18760).
Step 2: [Protein]-S8-aminomethyldihydrolipoyllysine + Tetrahydrofolate <=> Dihydrolipoylprotein + 5,10-Methylenetetrahydrofolate + Ammonia (R04125, EC 2.1.2.10). Catalysed by glycine cleavage system T protein (aminomethyltransferase): gcvT (D1820_18750).
Step 3: Dihydrolipoylprotein => Lipoylprotein. Dihydrolipoylprotein + NAD+ <=> Lipoylprotein + NADH + H+ (R03815, EC 1.8.1.4). Catalysed by dihydrolipoyl dehydrogenase: lpdA.
Step 4: From the substrate of step 2: Glycine + Tetrahydrofolate => Ammonia + 5,10-Methylenetetrahydrofolate. Glycine + Tetrahydrofolate + NAD+ <=> 5,10-Methylenetetrahydrofolate + Ammonia + CO2 + NADH + H+ (R01221, EC 1.4.1.27). Catalysed by glycine cleavage system P protein (glycine dehydrogenase): gcvP; dihydrolipoyl dehydrogenase: lpdA; glycine cleavage system T protein (aminomethyltransferase): gcvT; glycine cleavage system H protein: gcvH (D1820_15895), gcvH (D1820_18755).

[Reaction sequence 7]
Step 1: 3-Phospho-D-glycerate => 3-Phosphonooxypyruvate. 3-Phospho-D-glycerate + NAD+ <=> 3-Phosphonooxypyruvate + NADH + H+ (R01513, EC 1.1.1.95). Catalysed by D-3-phosphoglycerate dehydrogenase / 2-oxoglutarate reductase: D1820_13055, D1820_15530.
Step 2: 3-Phosphonooxypyruvate => O-Phospho-L-serine. O-Phospho-L-serine + 2-Oxoglutarate <=> 3-Phosphonooxypyruvate + L-Glutamate (R04173, EC 2.6.1.52). Catalysed by phosphoserine aminotransferase: D1820_13060.
Step 3: O-Phospho-L-serine => L-Serine. O-Phospho-L-serine + H2O <=> L-Serine + Orthophosphate (R00582, EC 3.1.3.3). Catalysed by phosphoserine phosphatase: serB (D1820_13065).

[Reaction sequence 8]
Step 1: L-Serine => O-Acetyl-L-serine. L-Serine + Acetyl-CoA <=> O-Acetyl-L-serine + CoA (R00586, EC 2.3.1.30). Catalysed by serine O-acetyltransferase: cysE (D1820_04750).
Step 2: O-Acetyl-L-serine + Hydrogen sulfide => L-Cysteine. O-Acetyl-L-serine + Hydrogen sulfide <=> L-Cysteine + Acetate (R00897, EC 2.5.1.47). Catalysed by cysteine synthase: D1820_02975.

[Reaction sequence 9]
Step 1: Acetyl-CoA <=> Acetyl phosphate. Acetyl-CoA + Orthophosphate <=> CoA + Acetyl phosphate (R00230, EC 2.3.1.8). Catalysed by phosphate acetyltransferase: D1820_09125.
Step 2: Acetyl phosphate <=> Acetate. ATP + Acetate <=> ADP + Acetyl phosphate (R00315, EC 2.7.2.1). Catalysed by acetate kinase: D1820_09120.

[Reaction sequence 10]
Step 1: (S)-Malate <=> Pyruvate + CO2. (S)-Malate + NADP+ <=> Pyruvate + CO2 + NADPH + H+ (R00216, EC 1.1.1.40). Catalysed by malate dehydrogenase (oxaloacetate-decarboxylating)(NADP+): D1820_01985, D1820_12465.
Step 2: Pyruvate => Phosphoenolpyruvate. ATP + Pyruvate + Orthophosphate <=> AMP + Phosphoenolpyruvate + Diphosphate (R00206, EC 2.7.9.1). Catalysed by pyruvate, orthophosphate dikinase: D1820_16360.

[Reaction sequence 11 (genes listed for only part of it)]
Step 1: CO2 + D-Ribulose 1,5-bisphosphate => 3-Phospho-D-glycerate. Reaction R00024. No gene is listed for this step.
Step 2: 3-Phospho-D-glycerate <=> 3-Phospho-D-glyceroyl phosphate. Reaction R01512 (D1820_04720), as in step 3 of reaction sequence 3.
Step 3: 3-Phospho-D-glyceroyl phosphate <=> D-Glyceraldehyde 3-phosphate. Reaction R01061 (gap, D1820_15865), as in step 2 of reaction sequence 3.
Step 4: D-Glyceraldehyde 3-phosphate <=> Glycerone phosphate. Reaction R01015 (D1820_05785), as in step 1 of reaction sequence 3.
Step 5: D-Glyceraldehyde 3-phosphate + Glycerone phosphate <=> D-Fructose 1,6-bisphosphate. D-Fructose 1,6-bisphosphate <=> Glycerone phosphate + D-Glyceraldehyde 3-phosphate (R01068, EC 4.1.2.13). Catalysed by fructose-bisphosphate aldolase, class I: D1820_06850; fructose-bisphosphate aldolase, class II: D1820_16640.
Step 6: D-Fructose 1,6-bisphosphate => D-Fructose 6-phosphate. D-Fructose 1,6-bisphosphate + H2O <=> D-Fructose 6-phosphate + Orthophosphate (R00762, EC 3.1.3.11). Catalysed by fructose-1,6-bisphosphatase II / sedoheptulose-1,7-bisphosphatase: glpX (D1820_00095).
Step 7: D-Fructose 6-phosphate + D-Glyceraldehyde 3-phosphate <=> D-Erythrose 4-phosphate + D-Xylulose 5-phosphate. Reaction R01067 (tkt), as in step 1 of reaction sequence 4.
Step 8: D-Erythrose 4-phosphate + Glycerone phosphate => Sedoheptulose 1,7-bisphosphate. Sedoheptulose 1,7-bisphosphate <=> Glycerone phosphate + D-Erythrose 4-phosphate (R01829, EC 4.1.2.13). Catalysed by fructose-bisphosphate aldolase, class I: D1820_06850; fructose-bisphosphate aldolase, class II: D1820_16640.
Step 9: From the product of step 7: D-Erythrose 4-phosphate + D-Fructose 6-phosphate <=> Sedoheptulose 7-phosphate + D-Glyceraldehyde 3-phosphate. Reaction R08575 (fsa), as in step 2 of reaction sequence 4.
Step 10: From the product of step 8: Sedoheptulose 1,7-bisphosphate => Sedoheptulose 7-phosphate. Sedoheptulose 1,7-bisphosphate + H2O <=> Sedoheptulose 7-phosphate + Orthophosphate (R01845, EC 3.1.3.11, 3.1.3.37). Catalysed by fructose-1,6-bisphosphatase II / sedoheptulose-1,7-bisphosphatase: glpX.
Step 11: Sedoheptulose 7-phosphate + D-Glyceraldehyde 3-phosphate <=> D-Ribose 5-phosphate + D-Xylulose 5-phosphate. Reaction R01641 (tkt), as in step 3 of reaction sequence 4.
Step 12: D-Ribose 5-phosphate <=> D-Ribulose 5-phosphate. Reaction R01056 (rpiA, rpiB), as in step 5 of reaction sequence 4.
Step 13: From the product of step 11: D-Xylulose 5-phosphate <=> D-Ribulose 5-phosphate. Reaction R01529 (D1820_14945), as in step 4 of reaction sequence 4.
Step 14: D-Ribulose 5-phosphate => D-Ribulose 1,5-bisphosphate. Reaction R01523. No gene is listed for this step.

[Reaction sequence 12 (genes listed for only part of it)]
Step 1: Acetyl-CoA => Malonyl-CoA. ATP + Acetyl-CoA + HCO3- <=> ADP + Orthophosphate + Malonyl-CoA (R00742, EC 6.4.1.2). Catalysed by acetyl-CoA carboxylase, biotin carboxylase subunit: accC (D1820_02330); acetyl-CoA carboxylase carboxyl transferase subunit alpha: D1820_09950; acetyl-CoA carboxylase carboxyl transferase subunit beta: D1820_13680; acetyl-CoA carboxylase biotin carboxyl carrier protein: accB (D1820_02335).
Step 2: Malonyl-CoA => 3-Oxopropanoate. Reaction R00740. No gene is listed for this step.
Step 3: 3-Oxopropanoate => 3-Hydroxypropanoate. Reaction R09289. No gene is listed for this step.
Step 4: 3-Hydroxypropanoate => 3-Hydroxypropionyl-CoA. Reaction R09286. No gene is listed for this step.
Step 5: 3-Hydroxypropionyl-CoA => Propenoyl-CoA. 3-Hydroxypropionyl-CoA <=> Propenoyl-CoA + H2O (R03045, EC 4.2.1.17). Catalysed by 3-hydroxyacyl-CoA dehydrogenase / enoyl-CoA hydratase / 3-hydroxybutyryl-CoA epimerase: D1820_02040.
Step 6: Propenoyl-CoA => Propanoyl-CoA. Reaction R00919. No gene is listed for this step.
Step 7: Propanoyl-CoA => (S)-Methylmalonyl-CoA. Reaction R01859 (D1820_06230, D1820_06255), as in step 12 of reaction sequence 1.
Step 8: (S)-Methylmalonyl-CoA => (R)-Methylmalonyl-CoA. Reaction R02765 (mce), as in step 13 of reaction sequence 1.
Step 9: (R)-Methylmalonyl-CoA => Succinyl-CoA. Reaction R00833 (D1820_06210), as in step 14 of reaction sequence 1.
Step 10: Succinyl-CoA <=> Succinate. Reaction R00406. No gene is listed for this step.
Step 11: Succinate <=> Fumarate. Reaction R02164 (D1820_14735, D1820_14745, sdhC, sdhD), as in step 8 of reaction sequence 2.
Step 12: Fumarate <=> (S)-Malate. Reaction R01082 (fumC), as in step 9 of reaction sequence 2.
Step 13: (S)-Malate <=> L-Malyl-CoA. Reaction R00406. No gene is listed for this step.
Step 14: L-Malyl-CoA <=> Acetyl-CoA + Glyoxylate. Reaction R00473 (D1820_09925), as in step 10 of reaction sequence 1.
Step 15: From the product of step 6: Propanoyl-CoA <=> L-erythro-3-Methylmalyl-CoA. Reaction R00934 (D1820_09925), as in step 9 of reaction sequence 1.
Step 16: L-erythro-3-Methylmalyl-CoA <=> 2-Methylfumaryl-CoA. Reaction R05076 (D1820_14710), as in step 8 of reaction sequence 1.
Step 17: 2-Methylfumaryl-CoA => 3-Methylfumaryl-CoA. Reaction R09283. No gene is listed for this step.
Step 18: 3-Methylfumaryl-CoA => (3S)-Citramalyl-CoA. Reaction R09282. No gene is listed for this step.
Step 19: (3S)-Citramalyl-CoA <=> Acetyl-CoA + Pyruvate (R00237, EC 4.1.3.25). Catalysed by malyl-CoA/(S)-citramalyl-CoA lyase: D1820_09925.

[Reaction sequence 13 (genes listed for only part of it)]
Step 1: beta-D-Glucose 6-phosphate => D-Glucono-1,5-lactone 6-phosphate. Reaction R02736 (zwf), as in step 1 of reaction sequence 5. Alternatively: beta-D-Glucose 6-phosphate + NAD+ <=> D-Glucono-1,5-lactone 6-phosphate + NADH + H+ (R10907, EC 1.1.1.363, 1.1.1.388). Catalysed by glucose-6-phosphate 1-dehydrogenase: zwf; NAD+ dependent glucose-6-phosphate dehydrogenase: D1820_15470.
Step 2: D-Glucono-1,5-lactone 6-phosphate => 6-Phospho-D-gluconate. Reaction R02035 (pgl), as in step 2 of reaction sequence 5.
Step 3: 6-Phospho-D-gluconate => D-Ribulose 5-phosphate. Reaction R01528 or R10221. No gene is listed for this step.
Step 4: D-Ribulose 5-phosphate <=> D-Xylulose 5-phosphate. Reaction R01529 (D1820_14945), as in step 4 of reaction sequence 4.
Step 5: From the product of step 3: D-Ribulose 5-phosphate <=> D-Ribose 5-phosphate. Reaction R01056 (rpiA, rpiB), as in step 5 of reaction sequence 4.
Step 6: D-Ribose 5-phosphate + D-Xylulose 5-phosphate <=> Sedoheptulose 7-phosphate + D-Glyceraldehyde 3-phosphate. Reaction R01641 (tkt), as in step 3 of reaction sequence 4.
Step 7: Sedoheptulose 7-phosphate + D-Glyceraldehyde 3-phosphate <=> D-Erythrose 4-phosphate + D-Fructose 6-phosphate. Reaction R08575 (fsa), as in step 2 of reaction sequence 4.
Step 8: D-Erythrose 4-phosphate + D-Xylulose 5-phosphate <=> D-Fructose 6-phosphate + D-Glyceraldehyde 3-phosphate. Reaction R01067 (tkt), as in step 1 of reaction sequence 4.
Step 9: D-Fructose 6-phosphate <=> alpha-D-Glucose 6-phosphate. alpha-D-Glucose 6-phosphate <=> D-Fructose 6-phosphate (R13199, EC 5.3.1.9). Catalysed by glucose-6-phosphate isomerase: D1820_08690.
Step 10: alpha-D-Glucose 6-phosphate <=> beta-D-Glucose 6-phosphate (R02739, EC 5.3.1.9). Catalysed by glucose-6-phosphate isomerase: D1820_08690.

[Reaction sequence 14 (genes listed for only part of it)]
Step 1: Glycine => L-Serine. 5,10-Methylenetetrahydrofolate + Glycine + H2O <=> Tetrahydrofolate + L-Serine (R00945, EC 2.1.2.1). Catalysed by glycine hydroxymethyltransferase: D1820_01965, D1820_07180.
Step 2: L-Serine => Hydroxypyruvate. L-Serine + Glyoxylate <=> Hydroxypyruvate + Glycine (R00588, EC 2.6.1.45). Catalysed by alanine-glyoxylate transaminase / serine-glyoxylate transaminase / serine-pyruvate transaminase: D1820_06865.
Step 3: Hydroxypyruvate => D-Glycerate. Reaction R01388. No gene is listed for this step.
Step 4: D-Glycerate => 2-Phospho-D-glycerate. D-Glycerate + ATP <=> 2-Phospho-D-glycerate + ADP (R08572, EC 2.7.1.165). Catalysed by glycerate 2-kinase: D1820_13840.
Step 5: 2-Phospho-D-glycerate <=> Phosphoenolpyruvate. Reaction R00658 (D1820_01470), as in step 5 of reaction sequence 3.
Step 6: Phosphoenolpyruvate => Oxaloacetate. Reaction R00345. No gene is listed for this step.
Step 7: Oxaloacetate <=> (S)-Malate. Reaction R00342 (mdh), as in step 10 of reaction sequence 2.
Step 8: (S)-Malate => L-Malyl-CoA. Reaction R01256. No gene is listed for this step.
Step 9: L-Malyl-CoA <=> Glyoxylate. Reaction R00473 (D1820_09925), as in step 10 of reaction sequence 1.
Step 10: Glyoxylate => Glycine. Reaction R00588 (D1820_06865), as in step 2 of reaction sequence 14.

[Further reactions]
* Crotonoyl-CoA <=> (S)-3-Hydroxybutanoyl-CoA. (S)-3-Hydroxybutanoyl-CoA <=> Crotonoyl-CoA + H2O (R03026, EC 4.2.1.150, 4.2.1.17). Catalysed by short-chain-enoyl-CoA hydratase: D1820_11510, D1820_13230; 3-hydroxyacyl-CoA dehydrogenase / enoyl-CoA hydratase / 3-hydroxybutyryl-CoA epimerase: D1820_02040.
* (S)-3-Hydroxybutanoyl-CoA <=> Acetoacetyl-CoA. (S)-3-Hydroxybutanoyl-CoA + NAD+ <=> Acetoacetyl-CoA + NADH + H+ (R01975, EC 1.1.1.35). Catalysed by 3-hydroxyacyl-CoA dehydrogenase / enoyl-CoA hydratase / 3-hydroxybutyryl-CoA epimerase: D1820_02040; 3-hydroxyacyl-CoA dehydrogenase: D1820_14915.
* Pyruvate => Oxaloacetate. ATP + Pyruvate + HCO3- <=> ADP + Orthophosphate + Oxaloacetate (R00344, EC 6.4.1.1). Catalysed by pyruvate carboxylase: D1820_00475.
* alpha-D-Glucose => alpha-D-Glucose 6-phosphate. ATP + alpha-D-Glucose <=> ADP + alpha-D-Glucose 6-phosphate (R01786, EC 2.7.1.2). Catalysed by glucokinase: D1820_15820.
* Glyoxylate + L-Glutamate => 2-Oxoglutarate + Glycine. Glycine + 2-Oxoglutarate <=> Glyoxylate + L-Glutamate (R00372, EC 2.6.1.44). Catalysed by alanine-glyoxylate transaminase / serine-glyoxylate transaminase / serine-pyruvate transaminase: D1820_06865.
* Glyoxylate => Glycine. L-Alanine + Glyoxylate <=> Pyruvate + Glycine (R00369, EC 2.6.1.44). Catalysed by alanine-glyoxylate transaminase / serine-glyoxylate transaminase / serine-pyruvate transaminase: D1820_06865.
* Acetate => Acetyl-CoA. ATP + Acetate + CoA <=> AMP + Diphosphate + Acetyl-CoA (R00235, EC 6.2.1.1). Catalysed by acetyl-CoA synthetase: D1820_00910, acs (D1820_02505).
* Formate + Tetrahydrofolate => 10-Formyltetrahydrofolate. Tetrahydrofolate + Formate + ATP <=> ADP + Orthophosphate + 10-Formyltetrahydrofolate (R00943, EC 6.3.4.3). Catalysed by formate--tetrahydrofolate ligase: D1820_16105.
* 10-Formyltetrahydrofolate => 5,10-Methenyltetrahydrofolate. 5,10-Methenyltetrahydrofolate + H2O <=> 10-Formyltetrahydrofolate + H+ (R01655, EC 3.5.4.9). Catalysed by methylenetetrahydrofolate dehydrogenase (NADP+) / methenyltetrahydrofolate cyclohydrolase: folD (D1820_16115).
* 5,10-Methenyltetrahydrofolate => 5,10-Methylenetetrahydrofolate. 5,10-Methylenetetrahydrofolate + NADP+ <=> 5,10-Methenyltetrahydrofolate + NADPH (R01220, EC 1.5.1.5). Catalysed by methylenetetrahydrofolate dehydrogenase (NADP+) / methenyltetrahydrofolate cyclohydrolase: folD.
* 5,10-Methylenetetrahydrofolate => 5-Methyltetrahydrofolate. 5-Methyltetrahydrofolate + NAD+ <=> 5,10-Methylenetetrahydrofolate + NADH + H+ (R07168, EC 1.5.1.54). Catalysed by methylenetetrahydrofolate reductase (NADH): metF (D1820_01610), D1820_03995.
* 3-Oxopropanoate => Acetyl-CoA. 3-Oxopropanoate + CoA + NAD+ <=> Acetyl-CoA + CO2 + NADH + H+ (R00705, EC 1.2.1.18, 1.2.1.27). Catalysed by malonate-semialdehyde dehydrogenase (acetylating) / methylmalonate-semialdehyde dehydrogenase: mmsA (D1820_04605).
* 3-Oxopropanoate => Acetyl-CoA. 3-Oxopropanoate + CoA + NADP+ <=> Acetyl-CoA + CO2 + NADPH + H+ (R00706, EC 1.2.1.18). Catalysed by malonate-semialdehyde dehydrogenase (acetylating) / methylmalonate-semialdehyde dehydrogenase: mmsA.
* Trimethylamine => 2-(Methylthio)ethanesulfonate. Trimethylamine + Coenzyme M <=> 2-(Methylthio)ethanesulfonate + Dimethylamine (R09124, EC 2.1.1.250). Catalysed by trimethylamine---corrinoid protein Co-methyltransferase: D1820_00060, D1820_03305, D1820_04225.
* Oxaloacetate => Phosphoenolpyruvate. ATP + Oxaloacetate <=> ADP + Phosphoenolpyruvate + CO2 (R00341, EC 4.1.1.49). Catalysed by phosphoenolpyruvate carboxykinase (ATP): D1820_10525.
* D-Ribose 5-phosphate <=> 5-Phospho-alpha-D-ribose 1-diphosphate. ATP + D-Ribose 5-phosphate <=> AMP + 5-Phospho-alpha-D-ribose 1-diphosphate (R01049, EC 2.7.6.1). Catalysed by ribose-phosphate pyrophosphokinase: D1820_07420.
* 2-Oxoglutarate <=> L-Glutamate. L-Glutamate + NADP+ + H2O <=> 2-Oxoglutarate + Ammonia + NADPH + H+ (R00248, EC 1.4.1.3). Catalysed by glutamate dehydrogenase (NAD(P)+): D1820_00140.
* (Z)-But-2-ene-1,2,3-tricarboxylate <=> (2S,3R)-3-Hydroxybutane-1,2,3-tricarboxylate. (2S,3R)-3-Hydroxybutane-1,2,3-tricarboxylate <=> (Z)-But-2-ene-1,2,3-tricarboxylate + H2O (R04425, EC 4.2.1.99). Catalysed by aconitate hydratase A / 2-methylisocitrate dehydratase: acnA.
* (S)-Malate <=> Acetyl-CoA + Glyoxylate. (S)-Malate + CoA <=> Acetyl-CoA + H2O + Glyoxylate (R00472, EC 2.3.3.9). Catalysed by malate synthase: D1820_00715.
* Pyruvate => Acetyl-CoA. Pyruvate + CoA + NAD+ <=> Acetyl-CoA + CO2 + NADH + H+ (R00209, EC 1.2.1.104). Catalysed by pyruvate dehydrogenase E1 component subunit alpha: pdhA (D1820_04730); pyruvate dehydrogenase E1 component subunit beta: D1820_04735; pyruvate dehydrogenase E1 component: D1820_04270; dihydrolipoyl dehydrogenase: lpdA; pyruvate dehydrogenase E2 component (dihydrolipoyllysine-residue acetyltransferase): D1820_04740.
* (S)-3-Hydroxybutanoyl-CoA <=> Acetoacetyl-CoA. (S)-3-Hydroxybutanoyl-CoA + NADP+ <=> Acetoacetyl-CoA + NADPH + H+ (R01976, EC 1.1.1.157). Catalysed by 3-hydroxybutyryl-CoA dehydrogenase: D1820_10485.
* 2-Oxoglutarate => Succinyl-CoA. 2-Oxoglutarate + CoA + NAD+ <=> Succinyl-CoA + CO2 + NADH + H+ (R08549, EC 1.2.1.105). Catalysed by 2-oxoglutarate dehydrogenase E1 component: D1820_14655; dihydrolipoyl dehydrogenase: lpdA; 2-oxoglutarate dehydrogenase E2 component (dihydrolipoamide succinyltransferase): D1820_14650.
* alpha-D-Glucose 6-phosphate <=> beta-D-Fructose 6-phosphate (R02740, EC 5.3.1.9). Catalysed by glucose-6-phosphate isomerase: D1820_08690.
* L-Serine => Ammonia + Pyruvate. L-Serine <=> Pyruvate + Ammonia (R00220, EC 4.3.1.17, 4.3.1.19). Catalysed by L-serine dehydratase: D1820_06780; threonine dehydratase: D1820_12420, D1820_13125, D1820_15155.
* Formate => CO2. Formate + NAD+ <=> H+ + CO2 + NADH (R00519, EC 1.17.1.9). Catalysed by formate dehydrogenase major subunit: D1820_07595, D1820_08530; formate dehydrogenase iron-sulfur subunit: D1820_08525; formate dehydrogenase subunit gamma: D1820_08520; formate dehydrogenase beta subunit: D1820_07600.
* Formaldehyde => Formate. S-Formylglutathione + H2O <=> Formate + Glutathione (R00527, EC 3.1.2.12). Catalysed by S-formylglutathione hydrolase: fghA (D1820_13725).
* Formaldehyde => Formate. S-(Hydroxymethyl)glutathione + NAD+ <=> S-Formylglutathione + NADH + H+ (R06983, EC 1.1.1.284). Catalysed by S-(hydroxymethyl)glutathione dehydrogenase / alcohol dehydrogenase: D1820_14105.

Name of this pathway: Carbon metabolism - Phaeobacter sp. LSS9
KEGG pathway phq01200
Class: Pathway map

[Modules complete in this genome]
* Serine biosynthesis, glycerate-3P => serine (M00020)
* Cysteine biosynthesis, serine => cysteine (M00021)
* Citrate cycle, first carbon oxidation, oxaloacetate => 2-oxoglutarate (M00010)
* Citrate cycle, second carbon oxidation, 2-oxoglutarate => oxaloacetate (M00011)
* Glycolysis, core module involving three-carbon compounds (M00002)
* PRPP biosynthesis, ribose-5P => PRPP (M00005)
* Pentose phosphate pathway, non-oxidative phase, fructose-6P => ribose-5P (M00007)
* Entner-Doudoroff pathway, glucose-6P => glyceraldehyde-3P + pyruvate (M00008)
* Citrate cycle (TCA cycle, Krebs cycle) (M00009)
* Ethylmalonyl pathway (M00373)
* Propanoyl-CoA metabolism, propanoyl-CoA => succinyl-CoA (M00741)
* Glycine cleavage system (M00621)
* Phosphate acetyltransferase-acetate kinase pathway, acetyl-CoA => acetate (M00579)
* Pyruvate oxidation, pyruvate => acetyl-CoA (M00307)
* CAM (Crassulacean acid metabolism), light (M00169)
